Aromatic Compounds Degradation, B Ketoadipate pathway in Kosakonia sacchari SP1
Subsystem of EMBL GEMs Kosakonia sacchari SP1, a genome-scale metabolic model of Kosakonia sacchari SP1. It holds 4 reactions and 1 gene.
The model file names no subsystems; reactions are grouped by the subsystem or pathway that their identifiers have in BiGG, VMH, KEGG or MetaCyc, so a group may be only a fragment of its pathway.

- H2O + 5-Oxo-4,5-dihydrofuran-2-acetate → H+ + 3-Oxoadipate in the cytosol. 3-oxoadipate enol-lactone hydrolase (EC 3.1.1.24), encoded by C813_RS35890 [WP_017456574_1].
- Succinyl-CoA + 3-Oxoadipate → 3-Oxoadipyl-CoA + Succinate in the cytosol. 3-oxoadipate CoA-transferase (EC 2.8.3.6), no gene assigned.
- O2 + 3,4-Dihydroxybenzoate → 2 H+ + Cis,cis-Butadiene-1,2,4-tricarboxylate in the cytosol. Protocatechuate 3 4 dioxygenase (EC 1.13.11.3), no gene assigned.
- H+ + Cis,cis-Butadiene-1,2,4-tricarboxylate → 4-Carboxymuconolactone in the cytosol. MUCCY kt (EC 5.5.1.2), no gene assigned.